486.36 (emmamglass/PATHGENN): Tryptophan metabolism
Organism: Neisseria lactamica
9 reactions and 6 genes.
The model file names no subsystems; reactions are grouped by the subsystem or pathway that their identifiers have in BiGG, VMH, KEGG or MetaCyc, so a group may be only a fragment of its pathway.
Gene identifiers with a prefix, such as bgz:XH91_30775, appear to be sequence matches in KEGG and can belong to other species.

- Tryptamine + H2O + O2 => Indoleacetaldehyde + NH3 + H2O2 in the cytosol. Tryptamine:Oxygen Oxidoreductase(Deaminating) (EC 1.4.3.22, 1.4.3.4, 1.4.3.6), encoded by bgz:XH91_30775.
- Serotonin + H2O + O2 => 5-Hydroxyindoleacetaldehyde + NH3 + H2O2 in the cytosol. Serotonin Oxidase (EC 1.4.3.4), encoded by bgz:XH91_30775.
- 3-Hydroxykynurenamine + O2 => Quinoline-4,8-diol + NH3 + H2O2 in the cytosol. 3-Hydroxykynurenamine:Oxygen Oxidoreductase(Deaminating)(Flavin-Containing) (EC 1.4.3.4), encoded by bgz:XH91_30775.
- 5-Hydroxykynurenamine + O2 => Quinoline-4,6-diol + NH3 + H2O2 in the cytosol. 5-Hydroxykynurenamine:Oxygen Oxidoreductase(Deaminating)(Flavin-Containing) (EC 1.4.3.4), encoded by bgz:XH91_30775.
- o-Aminomuconate + H2O => 4-Oxalocrotonate + NH3 in the cytosol. 2-Aminomuconate Aminohydrolase (EC 3.5.99.5), encoded by thes:FHQ07_01255.
- 3-Hydroxyanthranilate + O2 => 2-Amino-3-carboxymuconate semialdehyde in the cytosol. 3-Hydroxyanthranilate:oxygen 3,4-oxidoreductase (decyclizing) (EC 1.13.11.6), encoded by mart:BTR34_07375.
- 2-Oxoadipate + NAD + CoA <=> Glutaryl-CoA + NADH + CO2 in the cytosol. 2-Oxoadipate Dehydrogenase Complex (EC 1.2.4.2, 1.8.1.4, 2.3.1.61), encoded by nla:NLA_13060.
- 4 O2 + 2 3-Hydroxyanthranilate => 2 O2- + Cinnavalininate + 2 H2O2 + 2 H+ in the cytosol. Hydorogen-peroxide:hydrogen-peroxide oxidoreductase (EC 1.11.1.21, 1.11.1.6), encoded by nmp:NMBB_0235.
- Indole-3-acetamide + H2O => Indoleacetate + NH3 in the cytosol. Indole Acetamide Hydrolase (EC 3.5.1.4), encoded by vei:Veis_0353.